Cardiolipin Biosynthesis CL(i-12:0/i-12:0/20:0/22:0) (SMP0554053)

Organism: Bos taurus
Category: Metabolite Pathway / Metabolic
Propagated by homology from SMP0375974

Description:
Cardiolipin (CL) is an important component of the inner mitochondrial membrane where it constitutes about 20% of the total lipid composition. It is essential for the optimal function of numerous enzymes that are involved in mitochondrial energy metabolism (Wikipedia). Cardiolipin biosynthesis occurs mainly in the mitochondria, but there also exists an alternative synthesis route for CDP-diacylglycerol that takes place in the endoplasmic reticulum. This second route may supplement this pathway. All membrane-localized enzymes are coloured dark green in the image. First, dihydroxyacetone phosphate (or glycerone phosphate) from glycolysis is used by the cytosolic enzyme glycerol-3-phosphate dehydrogenase [NAD(+)] to synthesize sn-glycerol 3-phosphate. Second, the mitochondrial outer membrane enzyme glycerol-3-phosphate acyltransferase esterifies an acyl-group to the sn-1 position of sn-glycerol 3-phosphate to form 1-acyl-sn-glycerol 3-phosphate (lysophosphatidic acid or LPA). Third, the enzyme 1-acyl-sn-glycerol-3-phosphate acyltransferase converts LPA into phosphatidic acid (PA or 1,2-diacyl-sn-glycerol 3-phosphate) by esterifying an acyl-group to the sn-2 position of the glycerol backbone. PA is then transferred to the inner mitochondrial membrane to continue cardiolipin synthesis. Fourth, magnesium-dependent phosphatidate cytidylyltransferase catalyzes the conversion of PA into CDP-diacylglycerol. Fifth, CDP-diacylglycerol--glycerol-3-phosphate 3-phosphatidyltransferase synthesizes phosphatidylglycerophosphate (PGP). Sixth, phosphatidylglycerophosphatase and protein-tyrosine phosphatase dephosphorylates PGP to form phosphatidylglycerol (PG). Last, cardiolipin synthase catalyzes the synthesis of cardiolipin by transferring a phosphatidyl group from a second CDP-diacylglycerol to PG. It requires a divalent metal cation cofactor.

Proteins:
Glycerol-3-phosphate dehydrogenase [NAD(+)], cytoplasmic (GPD1, Q5EA88); Glycerol-3-phosphate dehydrogenase [NAD(+)], cytoplasmic (GPD1, Q2HJE6); Phosphatidate cytidylyltransferase 2 (CDS2, A0JNC1); CDP-diacylglycerol--glycerol-3-phosphate 3-phosphatidyltransferase, mitochondrial (PGS1, Q2KJ28); Glycerol-3-phosphate acyltransferase; 1-Acyl-sn-glycerol-3-phosphate acyltransferase epsilon; Phosphatidylglycerophosphatase and protein-tyrosine phosphatase 1; Cardiolipin synthase

Genes in the diagram:
GPAM, AGPAT4, PTPMT1, CRLS1

Metabolites:
CDP-DG(20:0/22:0); CDP-DG(i-12:0/i-12:0); Coenzyme A; Cytidine monophosphate; Cytidine triphosphate; Dihydroxyacetone phosphate; Glycerol 3-phosphate; Hydrogen Ion; Isododecanoyl-CoA; LysoPA(i-12:0/0:0); NAD; NADH; PA(i-12:0/i-12:0); PG(16:0/16:0); PGP(i-12:0/i-12:0); Phosphate; Pyrophosphate; Water

Reactions among these elements:
1. Dihydroxyacetone phosphate + NADH => Glycerol 3-phosphate + NAD; catalysed by Glycerol-3-phosphate dehydrogenase [NAD(+)], cytoplasmic (GPD1)
2. Isododecanoyl-CoA + Glycerol 3-phosphate => Coenzyme A + LysoPA(i-12:0/0:0); catalysed by Glycerol-3-phosphate acyltransferase
3. LysoPA(i-12:0/0:0) + Isododecanoyl-CoA => PA(i-12:0/i-12:0) + Coenzyme A; catalysed by 1-Acyl-sn-glycerol-3-phosphate acyltransferase epsilon
4. Cytidine triphosphate + PA(i-12:0/i-12:0) => Pyrophosphate + CDP-DG(i-12:0/i-12:0); catalysed by Phosphatidate cytidylyltransferase 2
5. CDP-DG(i-12:0/i-12:0) + Glycerol 3-phosphate => PGP(i-12:0/i-12:0) + Cytidine monophosphate; catalysed by CDP-diacylglycerol--glycerol-3-phosphate 3-phosphatidyltransferase, mitochondrial

References:
PMID 16305752, PMID 16276094, PMID 19393038